D-Sorbitol Degradation II (SMP0354191)

Organism: Escherichia coli 536
Category: Metabolite Pathway / Metabolic
Propagated by homology from SMP0002036

Description:
E. coli K-12 can utilize six existing hexitols as source of carbon and energy. Hexitols can enter bacterial cell by specific phosphotransferase system, which is consisted of mannose permease IID component, mannose permease IIC component and PTS system mannose-specific EIIAB component. Sorbitol-6-phosphate will be converted to fructose 6-phosphate by sorbitol-6-phosphate dehydrogenase with cofactor NAD. Sorbitol-6-phosphate will be transformed into β-D-Fructose 6-phosphate spontaneously, which the later product will undergo glycolysis I.

References:
PMID 3553176, PMID 9205837, PMID 9278503, PMID 2457575, PMID 2411636, PMID 2960675, PMID 2951378, PMID 9097040